One subsystem of Oscillatoria-nigro-viridis (paromita98/RECONSTRUCTION-OF-GENOME-SCALE-METABOLIC-MODEL), a genome-scale metabolic model of an organism or community that the file does not name: 3 reactions.

1. rxn04674, EC 2.1.1.163
   S-Adenosyl-L-methionine + Demethylphylloquinone => H+ + S-Adenosyl-homocysteine + Vitamin K1  (cytosol)

2. S-adenosylmethione:2-demthylmenaquinole methyltransferase (menaquinone 8), EC 2.1.1.163
   S-Adenosyl-L-methionine + 2-Demethylmenaquinol 8 => H+ + S-Adenosyl-homocysteine + Menaquinol 8  (cytosol)

3. RXN-9220, EC 2.1.1.163
   S-Adenosyl-L-methionine + 2-[(2E,6E,10E,14E,18E)-3,7,11,15,19,23-hexamethyltetracosa-2,6,10,14,18,22-hexaen-1-yl]naphthalene-1,4-diol => H+ + S-Adenosyl-homocysteine + Menaquinol6  (cytosol)

Subsystem: menaquinol-8 biosynthesis